877415.0 (lanl/friendlyNets): Alanine, aspartate and glutamate metabolism
Organism: Erysipelotrichaceae bacterium NK3D112
12 reactions and 16 genes.
The model file names no subsystems; reactions are grouped by the subsystem or pathway that their identifiers have in BiGG, VMH, KEGG or MetaCyc, so a group may be only a fragment of its pathway.

reaction | equation | compartment | EC | gene rule | PMID
rxn00113_c0: Carbon-dioxide:ammonia ligase (ADP-forming,carbamate-phosphorylating) | H2O + 2 ATP + CO2 + NH3 → Carbamoylphosphate + 2 ADP + Phosphate + 3 H+ | cytosol | 6.3.4.16, 6.3.4.16- | MCR4633660.1 | -
rxn00416_c0: L-aspartate:L-glutamine amido-ligase (AMP-forming) | L-Glutamine + H2O + ATP + L-Aspartate → L-Asparagine + PPi + AMP + L-Glutamate + 2 H+ | cytosol | 6.3.5.4 | MCR4632494.1 | -
rxn00555_c0: L-glutamine:D-fructose-6-phosphate isomerase (deaminating) | L-Glutamine + D-fructose-6-phosphate ⇌ L-Glutamate + D-Glucosamine phosphate | cytosol | 2.6.1.16 | MCR4632725.1 | -
rxn00187_c0: L-Glutamate:ammonia ligase (ADP-forming) | ATP + NH3 + L-Glutamate → ADP + Phosphate + L-Glutamine + H+ | cytosol | 6.3.1.2 | MCR4633661.1 or MCR4633748.1 | -
rxn00189_c0: L-Glutamine amidohydrolase | H2O + L-Glutamine → NH3 + L-Glutamate | cytosol | 3.5.1.2, 3.5.1.38, 6.3.5.4 | MCR4632575.1 | -
rxn00184_c0: L-Glutamate:NADP+ oxidoreductase (deaminating) | H2O + NADP + L-Glutamate ⇌ NADPH + NH3 + 2-Oxoglutarate + H+ | cytosol | 1.4.1.3, 1.4.1.4 | MCR4632631.1 or MCR4633784.1 or MCR4633208.1 | -
rxn00260_c0: L-Aspartate:2-oxoglutarate aminotransferase | 2-Oxoglutarate + L-Aspartate ⇌ L-Glutamate + Oxaloacetate | cytosol | 2.6.1.1 | MCR4632960.1 or MCR4633216.1 or MCR4633216.1 or MCR4632745.1 or MCR4632663.1 or MCR4632960.1 or MCR4632963.1 | -
rxn00085_c0: L-Glutamate:NADP+ oxidoreductase (transaminating) | NADP + 2 L-Glutamate ⇌ NADPH + 2-Oxoglutarate + L-Glutamine + H+ | cytosol | 1.4.1.13 | MCR4633208.1 | -
rxn00342_c0: L-Asparagine amidohydrolase | H2O + L-Asparagine → NH3 + L-Aspartate | cytosol | 3.5.1.1, 3.5.1.38 | MCR4633482.1 | -
rxn00340_c0: L-Aspartate:ammonia ligase (AMP-forming) | ATP + NH3 + L-Aspartate → PPi + AMP + 2 H+ + L-Asparagine | cytosol | 6.3.1.1, 6.3.5.4 | MCR4634221.1 | -
rxn01434_c0: L-Citrulline:L-aspartate ligase (AMP-forming) | ATP + L-Aspartate + Citrulline → PPi + AMP + 2 H+ + L-Argininosuccinate | cytosol | 6.3.4.5 | - | -
rxn00802_c0: 2-(Nomega-L-arginino)succinate arginine-lyase (fumarate-forming) | L-Argininosuccinate → Fumarate + L-Arginine | cytosol | 4.3.2.1 | - | -

Genes: MCR4632494.1, MCR4634221.1, MCR4632725.1, MCR4633661.1, MCR4633748.1, MCR4633660.1, MCR4632575.1, MCR4632631.1, MCR4633784.1, MCR4633208.1, MCR4632960.1, MCR4633216.1, MCR4632745.1, MCR4632663.1, MCR4632963.1, MCR4633482.1